# Biosynthesis of secondary metabolites - Dictyoglomus thermophilum (part 1 of 2)
KEGG pathway dth01110
Organism: Dictyoglomus thermophilum (Prokaryotes > Bacteria > Dictyoglomota > Dictyoglomus)
Derived from the reference map by orthology, which does not show that the pathway is active here.
Class: Pathway map

[Valine/isoleucine biosynthesis, pyruvate => valine / 2-oxobutanoate => isoleucine (module M00019, complete in this genome)]
Step 1: Pyruvate <=> (S)-2-Acetolactate. (S)-2-Acetolactate + CO2 <=> 2 Pyruvate (R00226, EC 2.2.1.6). Catalysed by acetolactate synthase I/II/III large subunit: ilvB (DICTH_1060); acetolactate synthase I/III small subunit: ilvN (DICTH_1061).
Step 2: (S)-2-Acetolactate <=> 3-Hydroxy-3-methyl-2-oxobutanoic acid (R05071, EC 1.1.1.86). Catalysed by ketol-acid reductoisomerase: ilvC (DICTH_1062).
Step 3: 3-Hydroxy-3-methyl-2-oxobutanoic acid <=> (R)-2,3-Dihydroxy-3-methylbutanoate. (R)-2,3-Dihydroxy-3-methylbutanoate + NADP+ <=> 3-Hydroxy-3-methyl-2-oxobutanoic acid + NADPH + H+ (R04440, EC 1.1.1.86). Catalysed by ketol-acid reductoisomerase: ilvC.
Alternative to steps 2-3: (S)-2-Acetolactate => (R)-2,3-Dihydroxy-3-methylbutanoate. (R)-2,3-Dihydroxy-3-methylbutanoate + NADP+ <=> (S)-2-Acetolactate + NADPH + H+ (R04439, EC 1.1.1.86). Catalysed by ketol-acid reductoisomerase: ilvC.
Step 4: (R)-2,3-Dihydroxy-3-methylbutanoate <=> 3-Methyl-2-oxobutanoic acid. (R)-2,3-Dihydroxy-3-methylbutanoate <=> 3-Methyl-2-oxobutanoic acid + H2O (R04441, EC 4.2.1.9). Catalysed by dihydroxy-acid dehydratase: ilvD (DICTH_1644).
Step 5: 3-Methyl-2-oxobutanoic acid <=> L-Valine. L-Valine + 2-Oxoglutarate <=> 3-Methyl-2-oxobutanoic acid + L-Glutamate (R01214, EC 2.6.1.42). Catalysed by branched-chain amino acid aminotransferase: ilvE (DICTH_1250).
Step 6: New starting compound: 2-Oxobutanoate <=> (S)-2-Aceto-2-hydroxybutanoate. Pyruvate + 2-Oxobutanoate <=> (S)-2-Aceto-2-hydroxybutanoate + CO2 (R08648, EC 2.2.1.6). Catalysed by acetolactate synthase I/II/III large subunit: ilvB; acetolactate synthase I/III small subunit: ilvN.
Step 7: (S)-2-Aceto-2-hydroxybutanoate <=> (R)-3-Hydroxy-3-methyl-2-oxopentanoate (R05069, EC 1.1.1.86). Catalysed by ketol-acid reductoisomerase: ilvC.
Step 8: (R)-3-Hydroxy-3-methyl-2-oxopentanoate <=> (R)-2,3-Dihydroxy-3-methylpentanoate. (R)-2,3-Dihydroxy-3-methylpentanoate + NADP+ <=> (R)-3-Hydroxy-3-methyl-2-oxopentanoate + NADPH + H+ (R05068, EC 1.1.1.86). Catalysed by ketol-acid reductoisomerase: ilvC.
Step 9: (R)-2,3-Dihydroxy-3-methylpentanoate <=> (S)-3-Methyl-2-oxopentanoic acid. (R)-2,3-Dihydroxy-3-methylpentanoate <=> (S)-3-Methyl-2-oxopentanoic acid + H2O (R05070, EC 4.2.1.9). Catalysed by dihydroxy-acid dehydratase: ilvD.
Step 10: (S)-3-Methyl-2-oxopentanoic acid <=> L-Isoleucine. L-Isoleucine + 2-Oxoglutarate <=> (S)-3-Methyl-2-oxopentanoic acid + L-Glutamate (R02199, EC 2.6.1.42). Catalysed by branched-chain amino acid aminotransferase: ilvE.

[Histidine biosynthesis, PRPP => histidine (module M00026, complete in this genome)]
Step 1: 5-Phospho-alpha-D-ribose 1-diphosphate <=> 1-(5-Phospho-D-ribosyl)-ATP. 1-(5-Phospho-D-ribosyl)-ATP + Diphosphate <=> ATP + 5-Phospho-alpha-D-ribose 1-diphosphate (R01071, EC 2.4.2.17). Catalysed by ATP phosphoribosyltransferase: DICTH_0992; ATP phosphoribosyltransferase regulatory subunit: DICTH_0991.
Step 2: 1-(5-Phospho-D-ribosyl)-ATP <=> Phosphoribosyl-AMP. 1-(5-Phospho-D-ribosyl)-ATP + H2O <=> Phosphoribosyl-AMP + Diphosphate (R04035, EC 3.6.1.31). Catalysed by phosphoribosyl-AMP cyclohydrolase / phosphoribosyl-ATP pyrophosphohydrolase: DICTH_0999.
Step 3: Phosphoribosyl-AMP <=> 5-(5-Phospho-D-ribosylaminoformimino)-1-(5-phosphoribosyl)-imidazole-4-carboxamide. Phosphoribosyl-AMP + H2O <=> 5-(5-Phospho-D-ribosylaminoformimino)-1-(5-phosphoribosyl)-imidazole-4-carboxamide (R04037, EC 3.5.4.19). Catalysed by phosphoribosyl-AMP cyclohydrolase / phosphoribosyl-ATP pyrophosphohydrolase: DICTH_0999.
Step 4: 5-(5-Phospho-D-ribosylaminoformimino)-1-(5-phosphoribosyl)-imidazole-4-carboxamide <=> N-(5'-Phospho-D-1'-ribulosylformimino)-5-amino-1-(5''-phospho-D-ribosyl)-4-imidazolecarboxamide (R04640, EC 5.3.1.16). Catalysed by phosphoribosylformimino-5-aminoimidazole carboxamide ribotide isomerase: DICTH_0997.
Step 5: N-(5'-Phospho-D-1'-ribulosylformimino)-5-amino-1-(5''-phospho-D-ribosyl)-4-imidazolecarboxamide <=> D-erythro-1-(Imidazol-4-yl)glycerol 3-phosphate. N-(5'-Phospho-D-1'-ribulosylformimino)-5-amino-1-(5''-phospho-D-ribosyl)-4-imidazolecarboxamide + L-Glutamine <=> D-erythro-1-(Imidazol-4-yl)glycerol 3-phosphate + 1-(5'-Phosphoribosyl)-5-amino-4-imidazolecarboxamide + L-Glutamate (R04558, EC 4.3.2.10). Catalysed by imidazole glycerol-phosphate synthase subunit HisF: hisF (DICTH_0998); imidazole glycerol-phosphate synthase subunit HisH: hisH (DICTH_0996).
Step 6: D-erythro-1-(Imidazol-4-yl)glycerol 3-phosphate <=> 3-(Imidazol-4-yl)-2-oxopropyl phosphate. D-erythro-1-(Imidazol-4-yl)glycerol 3-phosphate <=> 3-(Imidazol-4-yl)-2-oxopropyl phosphate + H2O (R03457, EC 4.2.1.19). Catalysed by imidazoleglycerol-phosphate dehydratase: hisB (DICTH_0995).
Step 7: 3-(Imidazol-4-yl)-2-oxopropyl phosphate <=> L-Histidinol phosphate. L-Histidinol phosphate + 2-Oxoglutarate <=> 3-(Imidazol-4-yl)-2-oxopropyl phosphate + L-Glutamate (R03243, EC 2.6.1.9). Catalysed by histidinol-phosphate aminotransferase: hisC (DICTH_0994).
Step 8: L-Histidinol phosphate <=> L-Histidinol. L-Histidinol phosphate + H2O <=> L-Histidinol + Orthophosphate (R03013, EC 3.1.3.15). Catalysed by histidinol-phosphatase (PHP family): DICTH_1913.
Step 9: L-Histidinol <=> L-Histidinal. L-Histidinol + NAD+ <=> L-Histidinal + NADH + H+ (R03012, EC 1.1.1.23). Catalysed by histidinol dehydrogenase: hisD (DICTH_0993).
Step 10: L-Histidinal <=> L-Histidine. L-Histidinal + H2O + NAD+ <=> L-Histidine + NADH + H+ (R01163, EC 1.1.1.23). Catalysed by histidinol dehydrogenase: hisD.

[Lysine biosynthesis, DAP aminotransferase pathway, aspartate => lysine (module M00527, complete in this genome)]
Step 1: L-Aspartate <=> 4-Phospho-L-aspartate. ATP + L-Aspartate <=> ADP + 4-Phospho-L-aspartate (R00480, EC 2.7.2.4). Catalysed by aspartate kinase: DICTH_1256.
Step 2: 4-Phospho-L-aspartate <=> L-Aspartate 4-semialdehyde. L-Aspartate 4-semialdehyde + Orthophosphate + NADP+ <=> 4-Phospho-L-aspartate + NADPH + H+ (R02291, EC 1.2.1.11). Catalysed by aspartate-semialdehyde dehydrogenase: asd (DICTH_1255).
Step 3: L-Aspartate 4-semialdehyde <=> (2S,4S)-4-Hydroxy-2,3,4,5-tetrahydrodipicolinate. L-Aspartate 4-semialdehyde + Pyruvate <=> (2S,4S)-4-Hydroxy-2,3,4,5-tetrahydrodipicolinate + H2O (R10147, EC 4.3.3.7). Catalysed by 4-hydroxy-tetrahydrodipicolinate synthase: dapA (DICTH_1021).
Step 4: (2S,4S)-4-Hydroxy-2,3,4,5-tetrahydrodipicolinate <=> 2,3,4,5-Tetrahydrodipicolinate. 2,3,4,5-Tetrahydrodipicolinate + NAD+ + H2O <=> (2S,4S)-4-Hydroxy-2,3,4,5-tetrahydrodipicolinate + NADH + H+ (R04198, EC 1.17.1.8). Catalysed by 4-hydroxy-tetrahydrodipicolinate reductase: dapB (DICTH_1020). Alternatively: 2,3,4,5-Tetrahydrodipicolinate + NADP+ + H2O <=> (2S,4S)-4-Hydroxy-2,3,4,5-tetrahydrodipicolinate + NADPH + H+ (R04199, EC 1.17.1.8). Catalysed by 4-hydroxy-tetrahydrodipicolinate reductase: dapB.
Step 5: 2,3,4,5-Tetrahydrodipicolinate <=> LL-2,6-Diaminoheptanedioate. LL-2,6-Diaminoheptanedioate + 2-Oxoglutarate <=> 2,3,4,5-Tetrahydrodipicolinate + L-Glutamate + H2O (R07613, EC 2.6.1.83). Catalysed by LL-diaminopimelate aminotransferase: DICTH_0944.
Step 6: LL-2,6-Diaminoheptanedioate <=> meso-2,6-Diaminoheptanedioate (R02735, EC 5.1.1.7). Catalysed by diaminopimelate epimerase: dapF (DICTH_0614).
Step 7: meso-2,6-Diaminoheptanedioate <=> L-Lysine. meso-2,6-Diaminoheptanedioate <=> L-Lysine + CO2 (R00451, EC 4.1.1.20). Catalysed by diaminopimelate decarboxylase: lysA (DICTH_1251).

[Tryptophan biosynthesis, chorismate => tryptophan (module M00023, complete in this genome)]
Step 1: Chorismate <=> Anthranilate. Chorismate + Ammonia <=> Anthranilate + Pyruvate + H2O (R00985, EC 4.1.3.27). Catalysed by anthranilate synthase component I: trpE (DICTH_0529); anthranilate synthase component II: DICTH_0530. Alternatively: Chorismate + L-Glutamine <=> Anthranilate + Pyruvate + L-Glutamate (R00986, EC 4.1.3.27). Catalysed by anthranilate synthase component I: trpE; anthranilate synthase component II: DICTH_0530.
Step 2: Anthranilate <=> N-(5-Phospho-D-ribosyl)anthranilate. N-(5-Phospho-D-ribosyl)anthranilate + Diphosphate <=> Anthranilate + 5-Phospho-alpha-D-ribose 1-diphosphate (R01073, EC 2.4.2.18). Catalysed by anthranilate phosphoribosyltransferase: trpD (DICTH_0531).
Step 3: N-(5-Phospho-D-ribosyl)anthranilate <=> 1-(2-Carboxyphenylamino)-1-deoxy-D-ribulose 5-phosphate (R03509, EC 5.3.1.24). Catalysed by phosphoribosylanthranilate isomerase: trpF (DICTH_0533).
Step 4: 1-(2-Carboxyphenylamino)-1-deoxy-D-ribulose 5-phosphate <=> Indoleglycerol phosphate. 1-(2-Carboxyphenylamino)-1-deoxy-D-ribulose 5-phosphate <=> Indoleglycerol phosphate + CO2 + H2O (R03508, EC 4.1.1.48). Catalysed by indole-3-glycerol phosphate synthase: trpC (DICTH_0532).
Step 5: Indoleglycerol phosphate <=> L-Tryptophan. L-Serine + Indoleglycerol phosphate <=> L-Tryptophan + D-Glyceraldehyde 3-phosphate + H2O (R02722, EC 4.2.1.20). Catalysed by tryptophan synthase alpha chain: trpA (DICTH_0535); tryptophan synthase beta chain: trpB (DICTH_0534); tryptophan synthase beta chain: DICTH_1154.

[Threonine biosynthesis, aspartate => homoserine => threonine (module M00018, complete in this genome)]
Step 1: L-Aspartate <=> 4-Phospho-L-aspartate. Reaction R00480 (DICTH_1256), as in step 1 of module M00527.
Step 2: 4-Phospho-L-aspartate <=> L-Aspartate 4-semialdehyde. Reaction R02291 (asd), as in step 2 of module M00527.
Step 3: L-Aspartate 4-semialdehyde <=> L-Homoserine. L-Homoserine + NAD+ <=> L-Aspartate 4-semialdehyde + NADH + H+ (R01773, EC 1.1.1.3). Catalysed by homoserine dehydrogenase: DICTH_1252. Alternatively: L-Homoserine + NADP+ <=> L-Aspartate 4-semialdehyde + NADPH + H+ (R01775, EC 1.1.1.3). Catalysed by homoserine dehydrogenase: DICTH_1252.
Step 4: L-Homoserine <=> O-Phospho-L-homoserine. ATP + L-Homoserine <=> ADP + O-Phospho-L-homoserine (R01771, EC 2.7.1.39). Catalysed by homoserine kinase: thrB (DICTH_1254).
Step 5: O-Phospho-L-homoserine <=> L-Threonine. O-Phospho-L-homoserine + H2O <=> L-Threonine + Orthophosphate (R01466, EC 4.2.3.1). Catalysed by threonine synthase: thrC (DICTH_1253).

[Leucine biosynthesis, 2-oxoisovalerate => 2-oxoisocaproate (module M00432, complete in this genome)]
Step 1: 3-Methyl-2-oxobutanoic acid + Acetyl-CoA <=> alpha-Isopropylmalate. alpha-Isopropylmalate + CoA <=> Acetyl-CoA + 3-Methyl-2-oxobutanoic acid + H2O (R01213, EC 2.3.3.13). Catalysed by 2-isopropylmalate synthase: leuA (DICTH_1063), DICTH_1068.
Step 2: alpha-Isopropylmalate <=> (2R,3S)-3-Isopropylmalate. alpha-Isopropylmalate <=> 2-Isopropylmaleate + H2O (R03968, EC 4.2.1.33). Catalysed by 3-isopropylmalate/(R)-2-methylmalate dehydratase large subunit: leuC (DICTH_1064), DICTH_1520; 3-isopropylmalate/(R)-2-methylmalate dehydratase small subunit: leuD (DICTH_1065), DICTH_1521. Then: (2R,3S)-3-Isopropylmalate <=> 2-Isopropylmaleate + H2O (R04001, EC 4.2.1.33). Catalysed by 3-isopropylmalate/(R)-2-methylmalate dehydratase large subunit: leuC, DICTH_1520; 3-isopropylmalate/(R)-2-methylmalate dehydratase small subunit: leuD, DICTH_1521.
Step 3: (2R,3S)-3-Isopropylmalate => 4-Methyl-2-oxopentanoate. (2R,3S)-3-Isopropylmalate + NAD+ <=> (2S)-2-Isopropyl-3-oxosuccinate + NADH + H+ (R04426, EC 1.1.1.85). Catalysed by 3-isopropylmalate dehydrogenase: leuB (DICTH_1066). Then: 4-Methyl-2-oxopentanoate + CO2 <=> (2S)-2-Isopropyl-3-oxosuccinate (R01652). Non-enzymatic.

[dTDP-L-Rha biosynthesis, Glc-1P => dTDP-L-Rha (module M00793, complete in this genome)]
Step 1: D-Glucose 1-phosphate <=> dTDP-glucose. dTTP + D-Glucose 1-phosphate <=> Diphosphate + dTDP-glucose (R02328, EC 2.7.7.24). Catalysed by glucose-1-phosphate thymidylyltransferase: DICTH_0148.
Step 2: dTDP-glucose <=> dTDP-4-oxo-6-deoxy-D-glucose. dTDP-glucose <=> dTDP-4-oxo-6-deoxy-D-glucose + H2O (R06513, EC 4.2.1.46). Catalysed by dTDP-glucose 4,6-dehydratase: rfbB (DICTH_0151).
Step 3: dTDP-4-oxo-6-deoxy-D-glucose <=> dTDP-4-dehydro-beta-L-rhamnose (R06514, EC 5.1.3.13). Catalysed by dTDP-4-dehydrorhamnose 3,5-epimerase: rfbC (DICTH_0149).
Step 4: dTDP-4-dehydro-beta-L-rhamnose <=> dTDP-L-rhamnose. dTDP-L-rhamnose + NADP+ <=> dTDP-4-dehydro-beta-L-rhamnose + NADPH + H+ (R02777, EC 1.1.1.133). Catalysed by dTDP-4-dehydrorhamnose reductase: rfbD_1 (DICTH_0150), rfbD_2 (DICTH_0328).

[Cysteine biosynthesis, serine => cysteine (module M00021, complete in this genome)]
Step 1: L-Serine <=> O-Acetyl-L-serine. L-Serine + Acetyl-CoA <=> O-Acetyl-L-serine + CoA (R00586, EC 2.3.1.30). Catalysed by serine O-acetyltransferase: cysE (DICTH_1155).
Step 2: O-Acetyl-L-serine + Hydrogen sulfide <=> L-Cysteine. O-Acetyl-L-serine + Hydrogen sulfide <=> L-Cysteine + Acetate (R00897, EC 2.5.1.47). Catalysed by cysteine synthase: cysK (DICTH_1733).

[C5 isoprenoid biosynthesis, non-mevalonate pathway (module M00096, partly present)]
Step 1: D-Glyceraldehyde 3-phosphate + Pyruvate <=> 1-Deoxy-D-xylulose 5-phosphate. Pyruvate + D-Glyceraldehyde 3-phosphate <=> 1-Deoxy-D-xylulose 5-phosphate + CO2 (R05636, EC 2.2.1.7). Catalysed by 1-deoxy-D-xylulose-5-phosphate synthase: dxs (DICTH_0902).
Step 2: 1-Deoxy-D-xylulose 5-phosphate <=> 2-C-Methyl-D-erythritol 4-phosphate. 2-C-Methyl-D-erythritol 4-phosphate + NADP+ <=> 1-Deoxy-D-xylulose 5-phosphate + NADPH + H+ (R05688, EC 1.1.1.267). Catalysed by 1-deoxy-D-xylulose-5-phosphate reductoisomerase: dxr (DICTH_1071).
Step 3: 2-C-Methyl-D-erythritol 4-phosphate <=> 4-(Cytidine 5'-diphospho)-2-C-methyl-D-erythritol. 2-C-Methyl-D-erythritol 4-phosphate + CTP <=> 4-(Cytidine 5'-diphospho)-2-C-methyl-D-erythritol + Diphosphate (R05633, EC 2.7.7.60). Catalysed by 2-C-methyl-D-erythritol 4-phosphate cytidylyltransferase: ispD (DICTH_1366).
Step 4: 4-(Cytidine 5'-diphospho)-2-C-methyl-D-erythritol <=> 2-Phospho-4-(cytidine 5'-diphospho)-2-C-methyl-D-erythritol. 4-(Cytidine 5'-diphospho)-2-C-methyl-D-erythritol + ATP <=> 2-Phospho-4-(cytidine 5'-diphospho)-2-C-methyl-D-erythritol + ADP (R05634, EC 2.7.1.148). Catalysed by 4-diphosphocytidyl-2-C-methyl-D-erythritol kinase: ispE (DICTH_1383).
Step 5: 2-Phospho-4-(cytidine 5'-diphospho)-2-C-methyl-D-erythritol <=> 2-C-Methyl-D-erythritol 2,4-cyclodiphosphate. 2-Phospho-4-(cytidine 5'-diphospho)-2-C-methyl-D-erythritol <=> 2-C-Methyl-D-erythritol 2,4-cyclodiphosphate + CMP (R05637, EC 4.6.1.12). Catalysed by 2-C-methyl-D-erythritol 2,4-cyclodiphosphate synthase: ispF (DICTH_1365).
Step 6: 2-C-Methyl-D-erythritol 2,4-cyclodiphosphate <=> 1-Hydroxy-2-methyl-2-butenyl 4-diphosphate. 2-C-Methyl-D-erythritol 2,4-cyclodiphosphate + 2 Reduced ferredoxin <=> 1-Hydroxy-2-methyl-2-butenyl 4-diphosphate + H2O + 2 Oxidized ferredoxin (R08689, EC 1.17.7.1). Catalysed by (E)-4-hydroxy-3-methylbut-2-enyl-diphosphate synthase: ispG (DICTH_0639). Alternatively: 1-Hydroxy-2-methyl-2-butenyl 4-diphosphate + H2O + Oxidized flavodoxin <=> 2-C-Methyl-D-erythritol 2,4-cyclodiphosphate + Reduced flavodoxin (R10859, EC 1.17.7.3). Catalysed by (E)-4-hydroxy-3-methylbut-2-enyl-diphosphate synthase: ispG.
Step 7: 1-Hydroxy-2-methyl-2-butenyl 4-diphosphate <=> Isopentenyl diphosphate. 1-Hydroxy-2-methyl-2-butenyl 4-diphosphate + 2 Reduced ferredoxin + 2 H+ <=> Isopentenyl diphosphate + 2 Oxidized ferredoxin + H2O (R05884, EC 1.17.7.4). Catalysed by 4-hydroxy-3-methylbut-2-en-1-yl diphosphate reductase: ispH (DICTH_1030).
Step 8: Isopentenyl diphosphate <=> Dimethylallyl diphosphate. Reaction R01123. No gene is listed for this step.

[Shikimate pathway, phosphoenolpyruvate + erythrose-4P => chorismate (module M00022, partly present)]
Step 1: Phosphoenolpyruvate + D-Erythrose 4-phosphate <=> 2-Dehydro-3-deoxy-D-arabino-heptonate 7-phosphate. Phosphoenolpyruvate + D-Erythrose 4-phosphate + H2O <=> 2-Dehydro-3-deoxy-D-arabino-heptonate 7-phosphate + Orthophosphate (R01826, EC 2.5.1.54). Catalysed by 3-deoxy-7-phosphoheptulonate synthase: aroF (DICTH_0915).
Step 2: 2-Dehydro-3-deoxy-D-arabino-heptonate 7-phosphate <=> 3-Dehydroquinate. 2-Dehydro-3-deoxy-D-arabino-heptonate 7-phosphate <=> 3-Dehydroquinate + Orthophosphate (R03083, EC 4.2.3.4). Catalysed by 3-dehydroquinate synthase: aroB (DICTH_0914).
Step 3: 3-Dehydroquinate <=> 3-Dehydroshikimate. 3-Dehydroquinate <=> 3-Dehydroshikimate + H2O (R03084, EC 4.2.1.10). Catalysed by 3-dehydroquinate dehydratase II: aroQ (DICTH_1347).
Step 4: 3-Dehydroshikimate <=> Shikimate. Reaction R02413. No gene is listed for this step.
Step 5: Shikimate <=> Shikimate 3-phosphate. ATP + Shikimate <=> ADP + Shikimate 3-phosphate (R02412, EC 2.7.1.71). Catalysed by shikimate kinase: aroK (DICTH_1348).
Step 6: Shikimate 3-phosphate <=> 5-O-(1-Carboxyvinyl)-3-phosphoshikimate. Phosphoenolpyruvate + Shikimate 3-phosphate <=> Orthophosphate + 5-O-(1-Carboxyvinyl)-3-phosphoshikimate (R03460, EC 2.5.1.19). Catalysed by 3-phosphoshikimate 1-carboxyvinyltransferase: aroA (DICTH_0917).
Step 7: 5-O-(1-Carboxyvinyl)-3-phosphoshikimate <=> Chorismate. 5-O-(1-Carboxyvinyl)-3-phosphoshikimate <=> Chorismate + Orthophosphate (R01714, EC 4.2.3.5). Catalysed by chorismate synthase: aroC (DICTH_0913).

[Ornithine-ammonia cycle (module M00978, partly present)]
Step 1: Ammonia <=> L-Glutamine. ATP + L-Glutamate + Ammonia <=> ADP + Orthophosphate + L-Glutamine (R00253, EC 6.3.1.2). Catalysed by glutamine synthetase: glnA_1 (DICTH_0173), glnA_2 (DICTH_1907).
Step 2: L-Glutamine <=> Carbamoyl phosphate. 2 ATP + L-Glutamine + HCO3- + H2O <=> 2 ADP + Orthophosphate + L-Glutamate + Carbamoyl phosphate (R00575, EC 6.3.5.5). Catalysed by carbamoyl-phosphate synthase large subunit: carB (DICTH_1672); carbamoyl-phosphate synthase small subunit: carA (DICTH_1673).
Step 3: Carbamoyl phosphate <=> L-Citrulline. Carbamoyl phosphate + L-Ornithine <=> Orthophosphate + L-Citrulline (R01398, EC 2.1.3.3). Catalysed by ornithine carbamoyltransferase: argF (DICTH_1680).
Step 4: L-Citrulline <=> N-(L-Arginino)succinate. ATP + L-Citrulline + L-Aspartate <=> AMP + Diphosphate + N-(L-Arginino)succinate (R01954, EC 6.3.4.5). Catalysed by argininosuccinate synthase: argG (DICTH_1677).
Step 5: N-(L-Arginino)succinate <=> L-Arginine. N-(L-Arginino)succinate <=> Fumarate + L-Arginine (R01086, EC 4.3.2.1). Catalysed by argininosuccinate lyase: argH (DICTH_1670).
Step 6: L-Arginine <=> CO2 + Ammonia. Reaction R13308. No gene is listed for this step.

[C10-C20 isoprenoid biosynthesis, bacteria (module M00364, partly present)]
Step 1: Dimethylallyl diphosphate + Isopentenyl diphosphate <=> Geranyl diphosphate. Dimethylallyl diphosphate + Isopentenyl diphosphate <=> Diphosphate + Geranyl diphosphate (R01658, EC 2.5.1.1). Catalysed by geranylgeranyl diphosphate synthase, type I: DICTH_1170.
Step 2: Geranyl diphosphate + Isopentenyl diphosphate <=> trans,trans-Farnesyl diphosphate. Geranyl diphosphate + Isopentenyl diphosphate <=> Diphosphate + trans,trans-Farnesyl diphosphate (R02003, EC 2.5.1.10). Catalysed by geranylgeranyl diphosphate synthase, type I: DICTH_1170.
Step 3: trans,trans-Farnesyl diphosphate + Isopentenyl diphosphate <=> Geranylgeranyl diphosphate. trans,trans-Farnesyl diphosphate + Isopentenyl diphosphate <=> Diphosphate + Geranylgeranyl diphosphate (R02061, EC 2.5.1.29). Catalysed by geranylgeranyl diphosphate synthase, type I: DICTH_1170.

[Further reactions]
Uroporphyrinogen III <=> Coproporphyrinogen III. Uroporphyrinogen III <=> Coproporphyrinogen III + 4 CO2 (R03197, EC 4.1.1.37). Catalysed by uroporphyrinogen decarboxylase: DICTH_0567.
Glyoxylate + L-Glutamate <=> 2-Oxoglutarate + Glycine. Glycine + 2-Oxoglutarate <=> Glyoxylate + L-Glutamate (R00372, EC 2.6.1.-). Catalysed by 2-aminoadipate transaminase: DICTH_0711.
Glycine <=> L-Serine. 5,10-Methylenetetrahydrofolate + Glycine + H2O <=> Tetrahydrofolate + L-Serine (R00945, EC 2.1.2.1). Catalysed by glycine hydroxymethyltransferase: glyA (DICTH_0652).
Glycine <=> Ammonia. Glycine + Tetrahydrofolate + NAD+ <=> 5,10-Methylenetetrahydrofolate + Ammonia + CO2 + NADH + H+ (R01221, EC 1.4.1.27). Catalysed by glycine cleavage system P protein (glycine dehydrogenase) subunit 1: DICTH_1407; glycine cleavage system P protein (glycine dehydrogenase) subunit 2: DICTH_1408; dihydrolipoyl dehydrogenase: lpdA (DICTH_0388); glycine cleavage system T protein (aminomethyltransferase): gcvT (DICTH_1405); glycine cleavage system H protein: gcvH (DICTH_1406).
Riboflavin <=> FMN. ATP + Riboflavin <=> ADP + FMN (R00549, EC 2.7.1.26). Catalysed by riboflavin kinase / FMN adenylyltransferase: DICTH_1088.
FMN <=> FAD. ATP + FMN <=> Diphosphate + FAD (R00161, EC 2.7.7.2). Catalysed by riboflavin kinase / FMN adenylyltransferase: DICTH_1088.
D-Fructose 6-phosphate <=> D-Mannose 6-phosphate. D-Mannose 6-phosphate <=> D-Fructose 6-phosphate (R00772, EC 5.3.1.8). Catalysed by glucose/mannose-6-phosphate isomerase: DICTH_1167; mannose-1-phosphate guanylyltransferase / mannose-6-phosphate isomerase: DICTH_1758.
D-Mannose 6-phosphate <=> D-Mannose 1-phosphate (R01818, EC 5.4.2.8). Catalysed by phosphomannomutase / phosphoglucomutase: DICTH_1769; mannose-1-phosphate guanylyltransferase / phosphomannomutase: DICTH_1322.
D-Mannose 1-phosphate <=> GDP-mannose. GTP + D-Mannose 1-phosphate <=> Diphosphate + GDP-mannose (R00885, EC 2.7.7.13). Catalysed by mannose-1-phosphate guanylyltransferase / mannose-6-phosphate isomerase: DICTH_1758; mannose-1-phosphate guanylyltransferase / phosphomannomutase: DICTH_1322.
Anthraniloyl-CoA <=> 2-Methylquinolin-4-ol. Anthraniloyl-CoA + 2 Malonyl-CoA <=> 2-Methylquinolin-4-ol + 3 CO2 + 3 CoA (R12049, EC 2.3.1.-). Catalysed by acyl carrier protein: acpP (DICTH_0795).
Indoleglycerol phosphate <=> Indole. Indoleglycerol phosphate <=> Indole + D-Glyceraldehyde 3-phosphate (R02340, EC 4.2.1.20). Catalysed by tryptophan synthase alpha chain: trpA; tryptophan synthase beta chain: trpB; tryptophan synthase beta chain: DICTH_1154.
L-Methionine <=> S-Adenosyl-L-methionine. Orthophosphate + Diphosphate + S-Adenosyl-L-methionine <=> ATP + L-Methionine + H2O (R00177, EC 2.5.1.6). Catalysed by S-adenosylmethionine synthetase: DICTH_0772.
Amylose <=> Starch (R02110, EC 2.4.1.18). Catalysed by 1,4-alpha-glucan branching enzyme: DICTH_0744.
Chorismate <=> Prephenate (R01715, EC 5.4.99.5). Catalysed by chorismate mutase / prephenate dehydratase: DICTH_1531.
Prephenate <=> Phenylpyruvate. Prephenate <=> Phenylpyruvate + H2O + CO2 (R01373, EC 4.2.1.51). Catalysed by chorismate mutase / prephenate dehydratase: DICTH_1531.
Phenylpyruvate <=> L-Phenylalanine. L-Phenylalanine + 2-Oxoglutarate <=> Phenylpyruvate + L-Glutamate (R00694, EC 2.6.1.9). Catalysed by histidinol-phosphate aminotransferase: hisC.
12,18-Didecarboxysiroheme <=> Fe-coproporphyrin III (R12001). Catalysed by Fe-coproporphyrin III synthase: DICTH_1829.
L-Ornithine <=> D-Ornithine (R00672, EC 5.1.1.12). Catalysed by ornithine racemase: DICTH_1959.
L-Arogenate <=> L-Phenylalanine. L-Arogenate <=> L-Phenylalanine + H2O + CO2 (R00691, EC 4.2.1.51). Catalysed by chorismate mutase / prephenate dehydratase: DICTH_1531.
4,4'-Diaponeurosporenic acid <=> Glucosyl-4,4'-diaponeurosporenoate (R07655, EC 2.4.1.-). Catalysed by 4,4'-diaponeurosporenoate glycosyltransferase: DICTH_0070, DICTH_0073.
trans,trans-Farnesyl diphosphate <=> di-trans,poly-cis-Undecaprenyl diphosphate. trans,trans-Farnesyl diphosphate + 8 Isopentenyl diphosphate <=> di-trans,poly-cis-Undecaprenyl diphosphate + 8 Diphosphate (R06447, EC 2.5.1.31). Catalysed by undecaprenyl diphosphate synthase: uppS (DICTH_1073).
S-Farnesyl protein <=> Protein C-terminal S-farnesyl-L-cysteine. S-Farnesyl protein + H2O <=> Protein C-terminal S-farnesyl-L-cysteine + Peptide (R09845, EC 3.4.24.84). Catalysed by STE24 endopeptidase: DICTH_1908.
Acyl-carrier protein + Malonyl-CoA <=> Malonyl-[acyl-carrier protein]. Malonyl-CoA + Acyl-carrier protein <=> CoA + Malonyl-[acyl-carrier protein] (R01626, EC 2.3.1.39). Catalysed by [acyl-carrier-protein] S-malonyltransferase: fabD (DICTH_0793).
Acetyl-CoA <=> Malonyl-CoA. ATP + Acetyl-CoA + HCO3- <=> ADP + Orthophosphate + Malonyl-CoA (R00742, EC 6.4.1.2). Catalysed by acetyl-CoA carboxylase, biotin carboxylase subunit: accC (DICTH_0897); acetyl-CoA carboxylase carboxyl transferase subunit alpha: accA (DICTH_1281); acetyl-CoA carboxylase carboxyl transferase subunit beta: accD (DICTH_1282); acetyl-CoA carboxylase biotin carboxyl carrier protein: accB (DICTH_0896).
cis-beta-D-Glucosyl-2-hydroxycinnamate <=> cis-2-Hydroxycinnamate. cis-beta-D-Glucosyl-2-hydroxycinnamate + H2O <=> cis-2-Hydroxycinnamate + D-Glucose (R04998, EC 3.2.1.21). Catalysed by beta-glucosidase: DICTH_0047, DICTH_0262, DICTH_1614, DICTH_1949; beta-glucosidase: DICTH_0359, DICTH_1689.
Malonyl-CoA <=> Dodecanoyl-[acyl-carrier protein]. Malonyl-CoA + Acetyl-CoA <=> Dodecanoyl-[acyl-carrier protein] (R11671). Catalysed by 3-oxoacyl-[acyl-carrier protein] reductase: DICTH_0308, fabG (DICTH_0794); enoyl-[acyl-carrier protein] reductase I: DICTH_0279; [acyl-carrier-protein] S-malonyltransferase: fabD.
Glycerone phosphate <=> sn-Glycerol 1-phosphate. sn-Glycerol 1-phosphate + NAD+ <=> Glycerone phosphate + NADH + H+ (R05679, EC 1.1.1.261). Catalysed by glycerol-1-phosphate dehydrogenase [NAD(P)+]: DICTH_1640.
2,3-Bis-(O-geranylgeranyl)-sn-glycerol 1-phosphate <=> 2,3-Bis-(O-phytanyl)-sn-glycerol 1-phosphate. 2,3-Bis-(O-phytanyl)-sn-glycerol 1-phosphate + 8 NAD+ <=> 2,3-Bis-(O-geranylgeranyl)-sn-glycerol 1-phosphate + 8 NADH + 8 H+ (R10325, EC 1.3.1.101). Catalysed by digeranylgeranylglycerophospholipid reductase: DICTH_0710.
